GECKO model of TFA model of The Consensus Genome-Scale Metabolic Model of Yeast (SchubertP/DeleteriousGenes): Transport [erm, mm]
Organism: Saccharomyces cerevisiae S288C
30 reactions.

1. phosphatidate (1-16:0, 2-16:1) transport, ER membrane-mitochondrial membrane (tx_pa160161_erm2mm)
   phosphatidate (1-16:0, 2-16:1) [endoplasmic reticulum membrane] <-> phosphatidate (1-16:0, 2-16:1) [mitochondrial membrane]

2. phosphatidate (1-16:0, 2-18:1) transport, ER membrane-mitochondrial membrane (tx_pa160181_erm2mm)
   phosphatidate (1-16:0, 2-18:1) [endoplasmic reticulum membrane] <-> phosphatidate (1-16:0, 2-18:1) [mitochondrial membrane]

3. phosphatidate (1-16:1, 2-16:1) transport, ER membrane-mitochondrial membrane (tx_pa161161_erm2mm)
   phosphatidate (1-16:1, 2-16:1) [endoplasmic reticulum membrane] <-> phosphatidate (1-16:1, 2-16:1) [mitochondrial membrane]

4. phosphatidate (1-16:1, 2-18:1) transport, ER membrane-mitochondrial membrane (tx_pa161181_erm2mm)
   phosphatidate (1-16:1, 2-18:1) [endoplasmic reticulum membrane] <-> phosphatidate (1-16:1, 2-18:1) [mitochondrial membrane]

5. phosphatidate (1-18:0, 2-16:1) transport, ER membrane-mitochondrial membrane (tx_pa180161_erm2mm)
   phosphatidate (1-18:0, 2-16:1) [endoplasmic reticulum membrane] <-> phosphatidate (1-18:0, 2-16:1) [mitochondrial membrane]

6. phosphatidate (1-18:1, 2-16:1) transport, ER membrane-mitochondrial membrane (tx_pa181161_erm2mm)
   phosphatidate (1-18:1, 2-16:1) [endoplasmic reticulum membrane] <-> phosphatidate (1-18:1, 2-16:1) [mitochondrial membrane]

7. phosphatidylcholine (1-16:0, 2-16:1) transport, ER membrane-mitochondrial membrane (tx_pc160161_erm2mm)
   phosphatidylcholine (1-16:0, 2-16:1) [endoplasmic reticulum membrane] <-> phosphatidylcholine (1-16:0, 2-16:1) [mitochondrial membrane]

8. phosphatidylcholine (1-16:0, 2-18:1) transport, ER membrane-mitochondrial membrane (tx_pc160181_erm2mm)
   phosphatidylcholine (1-16:0, 2-18:1) [endoplasmic reticulum membrane] <-> phosphatidylcholine (1-16:0, 2-18:1) [mitochondrial membrane]

9. phosphatidylcholine (1-16:1, 2-16:1) transport, ER membrane-mitochondrial membrane (tx_pc161161_erm2mm)
   phosphatidylcholine (1-16:1, 2-16:1) [endoplasmic reticulum membrane] <-> phosphatidylcholine (1-16:1, 2-16:1) [mitochondrial membrane]

10. phosphatidylcholine (1-16:1, 2-18:1) transport, ER membrane-mitochondrial membrane (tx_pc161181_erm2mm)
   phosphatidylcholine (1-16:1, 2-18:1) [endoplasmic reticulum membrane] <-> phosphatidylcholine (1-16:1, 2-18:1) [mitochondrial membrane]

11. phosphatidylcholine (1-18:0, 2-16:1) transport, ER membrane-mitochondrial membrane (tx_pc180161_erm2mm)
   phosphatidylcholine (1-18:0, 2-16:1) [endoplasmic reticulum membrane] <-> phosphatidylcholine (1-18:0, 2-16:1) [mitochondrial membrane]

12. phosphatidylcholine (1-18:0, 2-18:1) transport, ER membrane-mitochondrial membrane (tx_pc180181_erm2mm)
   phosphatidylcholine (1-18:0, 2-18:1) [endoplasmic reticulum membrane] <-> phosphatidylcholine (1-18:0, 2-18:1) [mitochondrial membrane]

13. phosphatidylcholine (1-18:1, 2-16:1) transport, ER membrane-mitochondrial membrane (tx_pc181161_erm2mm)
   phosphatidylcholine (1-18:1, 2-16:1) [endoplasmic reticulum membrane] <-> phosphatidylcholine (1-18:1, 2-16:1) [mitochondrial membrane]

14. phosphatidylcholine (1-18:1, 2-18:1) transport, ER membrane-mitochondrial membrane (tx_pc181181_erm2mm)
   phosphatidylcholine (1-18:1, 2-18:1) [endoplasmic reticulum membrane] <-> phosphatidylcholine (1-18:1, 2-18:1) [mitochondrial membrane]

15. phosphatidylethanolamine (1-16:0, 2-16:1) transport, mitochondrial membrane-ER membrane (tx_pe160161_mm2erm)
   phosphatidylethanolamine (1-16:0, 2-16:1) [mitochondrial membrane] <-> phosphatidylethanolamine (1-16:0, 2-16:1) [endoplasmic reticulum membrane]

16. phosphatidylethanolamine (1-16:0, 2-18:1) transport, mitochondrial membrane-ER membrane (tx_pe160181_mm2erm)
   phosphatidylethanolamine (1-16:0, 2-18:1) [mitochondrial membrane] <-> phosphatidylethanolamine (1-16:0, 2-18:1) [endoplasmic reticulum membrane]

17. phosphatidylethanolamine (1-16:1, 2-16:1) transport, mitochondrial membrane-ER membrane (tx_pe161161_mm2erm)
   phosphatidylethanolamine (1-16:1, 2-16:1) [mitochondrial membrane] <-> phosphatidylethanolamine (1-16:1, 2-16:1) [endoplasmic reticulum membrane]

18. phosphatidylethanolamine (1-16:1, 2-18:1) transport, mitochondrial membrane-ER membrane (tx_pe161181_mm2erm)
   phosphatidylethanolamine (1-16:1, 2-18:1) [mitochondrial membrane] <-> phosphatidylethanolamine (1-16:1, 2-18:1) [endoplasmic reticulum membrane]

19. phosphatidylethanolamine (1-18:0, 2-16:1) transport, mitochondrial membrane-ER membrane (tx_pe180161_mm2erm)
   phosphatidylethanolamine (1-18:0, 2-16:1) [mitochondrial membrane] <-> phosphatidylethanolamine (1-18:0, 2-16:1) [endoplasmic reticulum membrane]

20. phosphatidylethanolamine (1-18:0, 2-18:1) transport, mitochondrial membrane-ER membrane (tx_pe180181_mm2erm)
   phosphatidylethanolamine (1-18:0, 2-18:1) [mitochondrial membrane] <-> phosphatidylethanolamine (1-18:0, 2-18:1) [endoplasmic reticulum membrane]

21. phosphatidylethanolamine (1-18:1, 2-16:1) transport, mitochondrial membrane-ER membrane (tx_pe181161_mm2erm)
   phosphatidylethanolamine (1-18:1, 2-16:1) [mitochondrial membrane] <-> phosphatidylethanolamine (1-18:1, 2-16:1) [endoplasmic reticulum membrane]

22. phosphatidylethanolamine (1-18:1, 2-18:1) transport, mitochondrial membrane-ER membrane (tx_pe181181_mm2erm)
   phosphatidylethanolamine (1-18:1, 2-18:1) [mitochondrial membrane] <-> phosphatidylethanolamine (1-18:1, 2-18:1) [endoplasmic reticulum membrane]

23. phosphatidyl-L-serine (1-16:0, 2-16:1) transport, ER membrane-mitochondrial membrane (tx_ps160161_erm2mm)
   phosphatidyl-L-serine (1-16:0, 2-16:1) [endoplasmic reticulum membrane] <-> phosphatidyl-L-serine (1-16:0, 2-16:1) [mitochondrial membrane]

24. phosphatidyl-L-serine (1-16:0, 2-18:1) transport, ER membrane-mitochondrial membrane (tx_ps160181_erm2mm)
   phosphatidyl-L-serine (1-16:0, 2-18:1) [endoplasmic reticulum membrane] <-> phosphatidyl-L-serine (1-16:0, 2-18:1) [mitochondrial membrane]

25. phosphatidyl-L-serine (1-16:1, 2-16:1) transport, ER membrane-mitochondrial membrane (tx_ps161161_erm2mm)
   phosphatidyl-L-serine (1-16:1, 2-16:1) [endoplasmic reticulum membrane] <-> phosphatidyl-L-serine (1-16:1, 2-16:1) [mitochondrial membrane]

26. phosphatidyl-L-serine (1-16:1, 2-18:1) transport, ER membrane-mitochondrial membrane (tx_ps161181_erm2mm)
   phosphatidyl-L-serine (1-16:1, 2-18:1) [endoplasmic reticulum membrane] <-> phosphatidyl-L-serine (1-16:1, 2-18:1) [mitochondrial membrane]

27. phosphatidyl-L-serine (1-18:0, 2-16:1) transport, ER membrane-mitochondrial membrane (tx_ps180161_erm2mm)
   phosphatidyl-L-serine (1-18:0, 2-16:1) [endoplasmic reticulum membrane] <-> phosphatidyl-L-serine (1-18:0, 2-16:1) [mitochondrial membrane]

28. phosphatidyl-L-serine (1-18:0, 2-18:1) transport, ER membrane-mitochondrial membrane (tx_ps180181_erm2mm)
   phosphatidyl-L-serine (1-18:0, 2-18:1) [endoplasmic reticulum membrane] <-> phosphatidyl-L-serine (1-18:0, 2-18:1) [mitochondrial membrane]

29. phosphatidyl-L-serine (1-18:1, 2-16:1) transport, ER membrane-mitochondrial membrane (tx_ps181161_erm2mm)
   phosphatidyl-L-serine (1-18:1, 2-16:1) [endoplasmic reticulum membrane] <-> phosphatidyl-L-serine (1-18:1, 2-16:1) [mitochondrial membrane]

30. phosphatidyl-L-serine (1-18:1, 2-18:1) transport, ER membrane-mitochondrial membrane (tx_ps181181_erm2mm)
   phosphatidyl-L-serine (1-18:1, 2-18:1) [endoplasmic reticulum membrane] <-> phosphatidyl-L-serine (1-18:1, 2-18:1) [mitochondrial membrane]